Inositol phosphate metabolism in Blautia nov ERR1022426
Subsystem of AGORA2 Blautia nov ERR1022426, a genome-scale metabolic model of Blautia nov ERR1022426, version 2.01. It holds 7 reactions and 6 genes.

1. inositol 2 dehydrogenase, EC 1.1.1.18
   myo-inositol + Nicotinamide adenine dinucleotide => 2-Inosose + proton + Nicotinamide adenine dinucleotide - reduced  (cytosol)
   Genes: ERR1022426.contigs.RAST.CDS.2687

2. 2-Inosose dehydratase, EC 4.2.1.44
   2-Inosose => D-2,3-Diketo 4-deoxy-epi-inositol + Water  (cytosol)
   Genes: ERR1022426.contigs.RAST.CDS.1652

3. D-2,3-Diketo 4-deoxy-epi-inositol dehydratase, EC 3.7.1
   D-2,3-Diketo 4-deoxy-epi-inositol + Water => 2-deoxy-5-keto-D-gluconic acid + proton  (cytosol)
   Genes: ERR1022426.contigs.RAST.CDS.3349

4. 5-deoxy-glucuronate isomerase (EC 5.3.1.-), EC 5.3.1.30
   5-Deoxy glucuronic acid <=> 2-deoxy-5-keto-D-gluconic acid  (cytosol)
   Genes: ERR1022426.contigs.RAST.CDS.3350

5. 2-Deoxy-5-Keto-D-gluconate kinase, EC 2.7.1.92
   ATP + 2-deoxy-5-keto-D-gluconic acid => ADP + 6-phosphonato-5-dehydro-2-deoxy-D-gluconate(3-) + proton  (cytosol)
   Genes: ERR1022426.contigs.RAST.CDS.3350 and ERR1022426.contigs.RAST.CDS.3348

6. 2-Deoxy-5-keto-D-gluconate 6-phosphate aldolase, EC 4.1.2.29
   6-phosphonato-5-dehydro-2-deoxy-D-gluconate(3-) => Dihydroxyacetone phosphate + 3-oxopropanoate  (cytosol)
   Genes: ERR1022426.contigs.RAST.CDS.1653

7. D-2,3-Dikety 4-deoxy-epi-inisitol dehydratase, EC 3.7.1.22
   D-2,3-Diketo 4-deoxy-epi-inositol + Water => 5-Deoxy glucuronic acid + proton  (cytosol)
   Genes: ERR1022426.contigs.RAST.CDS.3349

Genes: ERR1022426.contigs.RAST.CDS.1652, ERR1022426.contigs.RAST.CDS.3350, ERR1022426.contigs.RAST.CDS.3348, ERR1022426.contigs.RAST.CDS.1653, ERR1022426.contigs.RAST.CDS.3349, ERR1022426.contigs.RAST.CDS.2687